One subsystem of 364317.0 (lanl/friendlyNets), a genome-scale metabolic model of Verminephrobacter eiseniae: 5 reactions and 15 genes.
The model file names no subsystems; reactions are grouped by the subsystem or pathway that their identifiers have in BiGG, VMH, KEGG or MetaCyc, so a group may be only a fragment of its pathway.

1. 5-oxo-L-proline amidohydrolase (ATP-hydrolysing), EC 3.5.2.9
   5-Oxoproline + 2 H2O + ATP → ADP + Phosphate + L-Glutamate + H+  (cytosol)
   Genes: WP_265304253.1 or WP_265304253.1

2. L-Glutamate:L-cysteine gamma-ligase (ADP-forming), EC 6.3.2.2
   L-Glutamate + L-Cysteine + ATP → ADP + Phosphate + H+ + gamma-Glutamylcysteine  (cytosol)
   Genes: WP_265306459.1

3. gamma-L-Glutamyl-L-cysteine:glycine ligase (ADP-forming), EC 6.3.2.3
   ATP + Glycine + gamma-Glutamylcysteine → ADP + Phosphate + GSH + H+  (cytosol)
   Genes: WP_265300982.1

4. glutathione gamma-glutamylaminopeptidase, EC 2.3.2.2, 3.4.19.13
   H2O + GSH ⇌ L-Glutamate + Cys-Gly  (cytosol)
   Genes: WP_265306394.1 or WP_265305448.1 or WP_265303911.1 or WP_265305362.1 or WP_265304843.1

5. L-cysteinylglycine dipeptidase, EC 3.4.11.1, 3.4.11.2, 3.4.11.23
   H2O + Cys-Gly ⇌ Glycine + L-Cysteine  (cytosol)
   Genes: WP_265304260.1 or WP_265307008.1 or WP_265299404.1 or WP_265305054.1 or WP_265299404.1 or WP_265305054.1 or WP_265305990.1 or WP_265304833.1 or WP_041950138.1

Subsystem: Glutathione metabolism